A KEGG organism pathway
Organism: Streptomyces antimycoticus (Prokaryotes > Bacteria > Actinomycetota > Streptomyces)
Genes are placed on KEGG's reference pathway by orthology. The organism may not use every step.
Only part of this genome's gene assignments is listed here.

[Reaction sequence 1]
1) Nitrate => Nitrite. Nitrite + Acceptor + H2O <=> Nitrate + Reduced acceptor (R00798, EC 1.7.99.-). Catalysed by assimilatory nitrate reductase electron transfer subunit: QR300_29070; nitrate reductase / nitrite oxidoreductase, alpha subunit: QR300_31875; nitrate reductase / nitrite oxidoreductase, beta subunit: narH (QR300_31880); assimilatory nitrate reductase catalytic subunit: QR300_29150; nitrate reductase gamma subunit: narI (QR300_31890). Alternatively: Nitrate + Hydroquinone <=> Nitrite + Quinone + H2O (R09497, EC 1.7.5.1). Catalysed by nitrate reductase / nitrite oxidoreductase, alpha subunit: QR300_31875; nitrate reductase / nitrite oxidoreductase, beta subunit: narH; nitrate reductase gamma subunit: narI.
2) Nitrite => Ammonia. Ammonia + 3 NAD+ + 2 H2O <=> Nitrite + 3 NADH + 3 H+ (R00787, EC 1.7.1.15). Catalysed by nitrite reductase (NADH) large subunit: nirB (QR300_29065); nitrite reductase (NADH) small subunit: nirD (QR300_29060).

Name of this pathway: Nitrogen cycle - Streptomyces antimycoticus
KEGG pathway sant01310
Class: Pathway map

[Modules complete in this genome]
  Dissimilatory nitrate reduction, nitrate => ammonia (M00530)
